One subsystem of AGORA2 Streptococcus agalactiae GB00984, a genome-scale metabolic model of Streptococcus agalactiae GB00984, version 2.01: 10 reactions and 11 genes.

reaction | equation | compartment | EC | gene rule | PMID
2 dehydropantoate formaldehyde lyase 3 methyl 2 oxobutanoate forming | 2-Dehydropantoate ⇌ 3-methyl-2-oxobutanoate + formaldehyde | cytosol | - | SAG0375_RS117190 | -
acyl-carrier protein synthase | apoprotein + CoA → acyl carrier protein + H+ + adenosine 3,5-bismonophosphate(4-) | cytosol | 2.7.8.7 | SAG0375_RS113810 or (WP_000448266.1 or SAG0375_RS113885) | -
2-dehydropantoate 2-reductase | 2-Dehydropantoate + H+ + NADPH → NADP+ + (R)-Pantoate | cytosol | 1.1.1.169 | 1154966.3.1193.peg | -
Pantothenate Kinase | ATP + (R)-Pantothenate → D-4-Phosphopantothenate + ADP + H+ | cytosol | 2.7.1.33 | 1154966.3.265_7.peg | -
Phosphopantothenate-Cysteine Ligase | D-4-Phosphopantothenate + ATP + L-cysteine → N-((R)-4-Phosphopantothenoyl)-L-cysteine + AMP + H+ + Diphosphate | cytosol | 6.3.2.-, 6.3.2.5 | SAG0375_RS121585 | -
Phosphopantothenoylcysteine Decarboxylase | N-((R)-4-Phosphopantothenoyl)-L-cysteine + H+ → CO2 + Pantetheine 4-phosphate | cytosol | 4.1.1.36 | 1154966.3.74.peg | -
Phosphopantetheine Adenylyltransferase (Ec 2.7.7.3) | ATP + H+ + Pantetheine 4-phosphate → Dephospho-CoA + Diphosphate | cytosol | - | 1154966.3.1390_15.peg | -
Dephospho Coenzyme A Kinase | ATP + Dephospho-CoA → ADP + CoA + H+ | cytosol | 2.7.1.24 | 1154966.3.1150_12.peg | -
ATP:Pantothenate 4-Phosphotransferase | ATP + pantetheine ⇌ ADP + H+ + Pantetheine 4-phosphate | cytosol | 2.7.1.33 | 1154966.3.265_7.peg | -
(R)-4-Phosphopantothenate:L-Cysteine Ligase Ec:6.3.2.5 | D-4-Phosphopantothenate + CTP + L-cysteine → N-((R)-4-Phosphopantothenoyl)-L-cysteine + CMP + H+ + Diphosphate | cytosol | 6.3.2.5 | 1154966.3.75.peg | -

Genes: SAG0375_RS117190, SAG0375_RS113810, WP_000448266.1, SAG0375_RS113885, 1154966.3.1150_12.peg, 1154966.3.1193.peg, 1154966.3.265_7.peg, 1154966.3.74.peg, SAG0375_RS121585, 1154966.3.1390_15.peg, 1154966.3.75.peg

Subsystem: CoA synthesis